Fluoroquinolone-degrading microbial community (Dengtongchu/Community_gsmm): assimilatory sulfate reduction III
Organism: an organism or community that the file does not name
3 reactions and 10 genes.
The model file names no subsystems; reactions are grouped by the subsystem or pathway that their identifiers have in BiGG, VMH, KEGG or MetaCyc, so a group may be only a fragment of its pathway.

1. Adenosine 5'-phosphosulfate reductase; (APSR_Nitrospira_sp__isolate_NOB03), EC 1.8.4.10
   Adenosine 5'-phosphosulfate + Reduced thioredoxin -> AMP + 2 H+ + Sulfite + Oxidized thioredoxin  (cytosol)
   Genes: G_MEX5216441_1 [MEX5216441_1_Nitrospira_sp__isolate_NOB03] or G_MEX5217889_1 [MEX5217889_1_Nitrospira_sp__isolate_NOB03] or G_MEX5219153_1 [MEX5219153_1_Nitrospira_sp__isolate_NOB03] or G_MEX5219870_1 [MEX5219870_1_Nitrospira_sp__isolate_NOB03]

2. Adenosine 5'-phosphosulfate reductase; (APSR_Nitrospiraceae_bacterium_isolate_NOB01), EC 1.8.4.10
   Adenosine 5'-phosphosulfate + Reduced thioredoxin -> AMP + 2 H+ + Sulfite + Oxidized thioredoxin  (cytosol)
   Genes: G_MEX5212868_1 [MEX5212868_1_Nitrospiraceae_bacterium_isolate_NOB01] or G_MEX5214549_1 [MEX5214549_1_Nitrospiraceae_bacterium_isolate_NOB01] or G_MEX5215935_1 [MEX5215935_1_Nitrospiraceae_bacterium_isolate_NOB01]

3. Adenosine 5'-phosphosulfate reductase; (APSR_Nitrospiraceae_bacterium_isolate_NOB02), EC 1.8.4.10
   Adenosine 5'-phosphosulfate + Reduced thioredoxin -> AMP + 2 H+ + Sulfite + Oxidized thioredoxin  (cytosol)
   Genes: G_MEX5281794_1 [MEX5281794_1_Nitrospiraceae_bacterium_isolate_NOB02] or G_MEX5282148_1 [MEX5282148_1_Nitrospiraceae_bacterium_isolate_NOB02] or G_MEX5282584_1 [MEX5282584_1_Nitrospiraceae_bacterium_isolate_NOB02]

Genes: G_MEX5216441_1, G_MEX5217889_1, G_MEX5219153_1, G_MEX5219870_1, G_MEX5212868_1, G_MEX5214549_1, G_MEX5215935_1, G_MEX5281794_1, G_MEX5282148_1, G_MEX5282584_1